AGORA2 Salmonella enterica subsp enterica serovar Montevideo str 366867: Vitamin B6 metabolism
Organism: Salmonella enterica subsp enterica serovar Montevideo str 366867
15 reactions and 22 genes.

- D-Erythrose 4-phosphate + H2O + NAD+ ⇌ 4-Phospho-D-erythronate + 2 H+ + NADH in the cytosol. Erythrose 4-phosphate dehydrogenase (EC 1.2.1.72), encoded by SEEM867_RS11075 or SEEM867_RS07735. MetaNetX MNXR1822.
- 4-Phospho-D-erythronate + NAD+ ⇌ H+ + NADH + 2-Oxo-3-hydroxy-4-phosphobutanoate in the cytosol. Erythronate 4-phosphate (4per) dehydrogenase (EC 1.1.1.290), encoded by 858314.3.630_3.peg. MetaNetX MNXR4160.
- L-glutamate + 2-Oxo-3-hydroxy-4-phosphobutanoate ⇌ 2-Oxoglutarate + O-Phospho-4-hydroxy-L-threonine in the cytosol. O-Phospho-4-hydroxy-L-threonine:2-oxoglutarate aminotransferase (EC 2.6.1.52), encoded by 858314.3.2581.peg. MetaNetX MNXR32039.
- H2O + O-Phospho-4-hydroxy-L-threonine → 4-Hydroxy-L-threonine + phosphate in the cytosol. 4-Hydroxy-L-threonine synthase (EC 4.2.3.1), encoded by SEEM867_RS16085 or WP_000781100.1. MetaNetX MNXR239.
- NAD+ + O-Phospho-4-hydroxy-L-threonine ⇌ 2-Amino-3-oxo-4-phosphonooxybutyrate + H+ + NADH in the cytosol. NAD-dependent threonine 4-phosphate dehydrogenase (EC 1.1.1.262), encoded by 858314.3.3402_6.peg or 858314.3.3478_7.peg. MetaNetX MNXR85368.
- 2-Amino-3-oxo-4-phosphonooxybutyrate + H+ → 3-Amino-2-oxopropyl phosphate + CO2 in the cytosol. 4-hydroxythreonine-4-phosphate dehydrogenase (EC 1.1.1.262), encoded by SEEM867_RS16875 or SEEM867_RS16520 or WP_000448744.1. MetaNetX MNXR85587.
- 3-Amino-2-oxopropyl phosphate + 1-deoxy-D-xylulose 5-phosphate → 2 H2O + H+ + Pyridoxine 5-phosphate + phosphate in the cytosol. pyridoxine 5-phosphate synthase (EC 2.6.99.2), encoded by 858314.3.4563.peg. MetaNetX MNXR8716.
- O2 + Pyridoxine 5-phosphate → Hydrogen peroxide + Pyridoxal 5-phosphate in the cytosol. Pyridoxine 5-Phosphate Oxidase (EC 1.4.3.5), encoded by 858314.3.2135.peg. MetaNetX MNXR4138.
- H2O + Pyridoxal 5-phosphate → phosphate + Pyridoxal in the cytosol. Pyridoxal 5-Phosphate Phosphatase (EC 3.1.3.74), encoded by 858314.3.2732_16.peg. Rhea 20536; KEGG R00173; MetaNetX MNXR103368.
- ATP + Pyridoxal → ADP + H+ + Pyridoxal 5-phosphate in the cytosol. Pyridoxal Kinase (EC 2.7.1.35), encoded by 858314.3.2133_11.peg or 858314.3.2857_11.peg. Rhea 10227; KEGG R00174; MetaNetX MNXR103361.
- NAD+ + Pyridoxine 5-phosphate → H+ + NADH + Pyridoxal 5-phosphate in the cytosol. pyridoxine 5-phosphate oxidase (anaerboic (EC 1.4.3.5), no gene assigned.
- NAD+ + O-Phospho-4-hydroxy-L-threonine ⇌ 3-Amino-2-oxopropyl phosphate + CO2 + NADH in the cytosol. 4-(phosphonooxy)threonine:NAD oxidoreductase, encoded by SEEM867_RS16875 or WP_000448744.1 or SEEM867_RS16520.
- ATP + Pyridoxamine → ADP + H+ + Pyridoxamine 5-phosphate in the cytosol. Pyridoxamine Kinase (EC 2.7.1.35), encoded by (WP_000789740.1 or SEEM867_RS10295 or SEEM867_RS13880) or (SEEM867_RS16080 or WP_000241686.1). Rhea 25107; KEGG R02493; MetaNetX MNXR103357.
- H2O + O2 + Pyridoxamine 5-phosphate → Hydrogen peroxide + Ammonium + Pyridoxal 5-phosphate in the cytosol. Pyridoxamine 5-Phosphate Oxidase (EC 1.4.3.5), encoded by SEEM867_RS10305. MetaNetX MNXR84084.
- ATP + Pyridoxine → ADP + H+ + Pyridoxine 5-phosphate in the cytosol. Pyridoxine Kinase (EC 2.7.1.35), encoded by (SEEM867_RS13880 or SEEM867_RS10295 or WP_000789740.1) or (SEEM867_RS16080 or WP_000241686.1). Rhea 25111; KEGG R01909; MetaNetX MNXR103362.

Genes: SEEM867_RS16085, WP_000781100.1, SEEM867_RS16875, SEEM867_RS16520, WP_000448744.1, SEEM867_RS11075, SEEM867_RS07735, 858314.3.2581.peg, 858314.3.2135.peg, 858314.3.4563.peg, 858314.3.630_3.peg, 858314.3.3402_6.peg, 858314.3.3478_7.peg, SEEM867_RS10305, WP_000789740.1, SEEM867_RS10295, SEEM867_RS13880, SEEM867_RS16080, WP_000241686.1, 858314.3.2133_11.peg, 858314.3.2857_11.peg, 858314.3.2732_16.peg